One subsystem of NM10 (wtscott31/megasphaera-mjr8396c-gem), a genome-scale metabolic model of an organism or community that the file does not name: 7 reactions and 1 gene.

reaction | equation | compartment | EC | gene rule | PMID
Acetamide amidohydrolase | H2O + Acetamide -> NH3 + Acetate | cytosol | 3.5.1.4 | APHY01000007_1_3 | -
2-phenylacetamide amidohydrolase | H+ + H2O + 2-Phenylacetamide -> NH3 + PACT | cytosol | 3.5.1.4 | APHY01000007_1_3 | -
Indole-3-acetamide amidohydrolase | H2O + Indole-3-acetamide -> NH3 + Indoleacetate | cytosol | 3.5.1.4 | APHY01000007_1_3 | -
4-Guanidinobutanamide amidohydrolase | H2O + 4-Guanidinobutanamide -> NH3 + 4-Guanidinobutanoate | cytosol | 3.5.1.4 | APHY01000007_1_3 | -
AMID5 | H2O + Acrylamide -> NH3 + Acrylate | cytosol | 3.5.1.4 | APHY01000007_1_3 | -
Acylamide aminohydrolase | H2O + Benzamide -> NH3 + Benzoate | cytosol | 3.5.1.4 | APHY01000007_1_3 | -
Monocarboxylic acid amide amidohydrolase | H2O + Monocarboxylic acid amide -> NH3 + Carboxylic acid | cytosol | 3.5.1.4 | APHY01000007_1_3 | -

Subsystem: indole-3-acetate biosynthesis IV (bacteria)